L-leucine degradation V (oxidative Stickland reaction) in an organism or community that the file does not name
Subsystem of 370_genome (pavan-kumar-s/community_modelling), a genome-scale metabolic model of an organism or community that the file does not name. It holds 3 reactions and 2 genes.

reaction | equation | compartment | EC | gene rule | PMID
rxn00806_c0: L-Leucine:2-oxoglutarate aminotransferase | 2-Oxoglutarate + L-Leucine ⇌ L-Glutamate + 4MOP | cytosol | 2.6.1.42 | NODE_1_553778_554845 or NODE_1_156009_157103 | -
rxn00903_c0: L-Valine:2-oxoglutarate aminotransferase | 2-Oxoglutarate + L-Valine ⇌ L-Glutamate + 3-Methyl-2-oxobutanoate | cytosol | 2.6.1.42 | NODE_1_553778_554845 or NODE_1_156009_157103 | -
rxn01575_c0: L-Isoleucine:2-oxoglutarate aminotransferase | 2-Oxoglutarate + L-Isoleucine ⇌ L-Glutamate + 3MOP | cytosol | 2.6.1.42 | NODE_1_553778_554845 or NODE_1_156009_157103 | -

Genes: NODE_1_553778_554845, NODE_1_156009_157103